Pathway: Vitamin B6 metabolism - Enterobacter hormaechei subsp. xiangfangensis
KEGG pathway exf00750
Organism: Enterobacter hormaechei subsp. xiangfangensis (Prokaryotes > Bacteria > Enterobacteria > Enterobacter)
Derived from the reference map by orthology, which does not show that the pathway is active here.
Class: Metabolism > Metabolism of cofactors and vitamins

[Pyridoxal phosphate biosynthesis, erythrose-4P => pyridoxal-P (module M00124, complete in this genome)]
(1) D-Erythrose 4-phosphate <=> 4-Phospho-D-erythronate. D-Erythrose 4-phosphate + NAD+ + H2O <=> 4-Phospho-D-erythronate + NADH + H+ (R01825, EC 1.2.1.72). Catalysed by D-erythrose 4-phosphate dehydrogenase: BFV63_18250.
(2) 4-Phospho-D-erythronate <=> 2-Oxo-3-hydroxy-4-phosphobutanoate. 4-Phospho-D-erythronate + NAD+ <=> 2-Oxo-3-hydroxy-4-phosphobutanoate + NADH + H+ (R04210, EC 1.1.1.290). Catalysed by erythronate-4-phosphate dehydrogenase: BFV63_15360.
(3) 2-Oxo-3-hydroxy-4-phosphobutanoate <=> O-Phospho-4-hydroxy-L-threonine. O-Phospho-4-hydroxy-L-threonine + 2-Oxoglutarate <=> 2-Oxo-3-hydroxy-4-phosphobutanoate + L-Glutamate (R05085, EC 2.6.1.52). Catalysed by phosphoserine aminotransferase: BFV63_07440.
(4) O-Phospho-4-hydroxy-L-threonine => 2-Amino-3-oxo-4-phosphonooxybutyrate. O-Phospho-4-hydroxy-L-threonine + NAD+ <=> 2-Amino-3-oxo-4-phosphonooxybutyrate + NADH + H+ (R05681, EC 1.1.1.262). Catalysed by 4-hydroxythreonine-4-phosphate dehydrogenase: BFV63_03465.
(5) 2-Amino-3-oxo-4-phosphonooxybutyrate => 3-Amino-2-oxopropyl phosphate. 2-Amino-3-oxo-4-phosphonooxybutyrate <=> 3-Amino-2-oxopropyl phosphate + CO2 (R07406, EC 1.1.1.262). Catalysed by 4-hydroxythreonine-4-phosphate dehydrogenase: BFV63_03465.
(6) 3-Amino-2-oxopropyl phosphate => Pyridoxine phosphate. 3-Amino-2-oxopropyl phosphate + 1-Deoxy-D-xylulose 5-phosphate <=> Pyridoxine phosphate + Orthophosphate + 2 H2O (R05838, EC 2.6.99.2). Catalysed by pyridoxine 5-phosphate synthase: BFV63_16225.
(7) Pyridoxine phosphate => Pyridoxal phosphate. Pyridoxine phosphate + Oxygen <=> Hydrogen peroxide + Pyridoxal phosphate (R00278, EC 1.4.3.5). Catalysed by pyridoxamine 5'-phosphate oxidase: BFV63_09705.

[Further reactions]
* O-Phospho-4-hydroxy-L-threonine => 4-Hydroxy-L-threonine. O-Phospho-4-hydroxy-L-threonine + H2O <=> 4-Hydroxy-L-threonine + Orthophosphate (R05086, EC 4.2.3.1). Catalysed by threonine synthase: BFV63_03315.
* Pyridoxine <=> Pyridoxal. Pyridoxine + NADP+ <=> Pyridoxal + NADPH + H+ (R01708, EC 1.1.1.65). Catalysed by pyridoxine 4-dehydrogenase: BFV63_10050.
* Pyridoxal => Pyridoxal phosphate. ATP + Pyridoxal <=> ADP + Pyridoxal phosphate (R00174, EC 2.7.1.35). Catalysed by pyridoxine kinase: BFV63_09715, pdxK (BFV63_15635).
* Pyridoxal phosphate => Pyridoxal. Pyridoxal phosphate + H2O <=> Pyridoxal + Orthophosphate (R00173, EC 3.1.3.74). Catalysed by pyridoxal phosphatase: BFV63_06595; sugar-phosphatase / pyridoxal phosphatase: BFV63_00990.
* Pyridoxine <=> Pyridoxal. Pyridoxine + Oxygen <=> Pyridoxal + Hydrogen peroxide (R01711, EC 1.4.3.5). Catalysed by pyridoxamine 5'-phosphate oxidase: BFV63_09705.
* Pyridoxine => Pyridoxine phosphate. ATP + Pyridoxine <=> ADP + Pyridoxine phosphate (R01909, EC 2.7.1.35). Catalysed by pyridoxine kinase: BFV63_09715, pdxK.
* Pyridoxine phosphate => Pyridoxine. Pyridoxine + Orthophosphate <=> Pyridoxine phosphate + H2O (R01911, EC 3.1.3.74). Catalysed by sugar-phosphatase / pyridoxal phosphatase: BFV63_00990.
* Pyridoxamine phosphate => Pyridoxal phosphate. Pyridoxamine phosphate + H2O + Oxygen <=> Pyridoxal phosphate + Ammonia + Hydrogen peroxide (R00277, EC 1.4.3.5). Catalysed by pyridoxamine 5'-phosphate oxidase: BFV63_09705.
* Pyridoxamine <=> Pyridoxal. Pyridoxamine + H2O + Oxygen <=> Pyridoxal + Ammonia + Hydrogen peroxide (R01710, EC 1.4.3.5). Catalysed by pyridoxamine 5'-phosphate oxidase: BFV63_09705.
* Pyridoxamine => Pyridoxamine phosphate. ATP + Pyridoxamine <=> ADP + Pyridoxamine phosphate (R02493, EC 2.7.1.35). Catalysed by pyridoxine kinase: BFV63_09715, pdxK.

[Modules complete in this genome]
* Pyridoxal phosphate biosynthesis, erythrose-4P => pyridoxal-P (M00124)
